Generated from BioCyc Pathway/Genome Database (bernardnguyen/RetSynth): PWY-7824, PWY-5751, PWY-2821
Organism: an organism or community that the file does not name
4 reactions and 2 genes.

1. CYP79A2
   L-phenylalanine + oxygen + NADPH → N-hydroxy-L-phenylalanine + NADP+ + H2O  (CCO-CYTOSOL)
   Genes: (G-44754) or (AT5G05260)

2. CYP79A2
   N-hydroxy-L-phenylalanine + oxygen + NADPH + H+ → N,N-dihydroxy-L-phenylalanine + NADP+ + H2O  (CCO-CYTOSOL)
   Genes: (G-44754) or (AT5G05260)

3. L-phenylalanine,NADPH:oxygen oxidoreductase (N-hydroxylating)
   N,N-dihydroxy-L-phenylalanine + H+ → (E)-phenylacetaldehyde oxime + CO2 + H2O  (CCO-CYTOSOL)
   Genes: (G-44754) or (AT5G05260)

4. RXN-12065
   (E)-phenylacetaldehyde oxime → (Z)-phenylacetaldehyde oxime  (CCO-CYTOSOL)

Genes: G-44754, AT5G05260